# Biosynthesis of cofactors - Paenibacillus urinalis (part 2 of 2)
KEGG pathway pui01240
Organism: Paenibacillus urinalis (Prokaryotes > Bacteria > Bacilli > Paenibacillus)
Genes are placed on KEGG's reference pathway by orthology. The organism may not use every step.

Thiamine biosynthesis, prokaryotes, AIR (+ DXP/glycine) => TMP/TPP (module M00895, partly present):
2) Adenylyl-[sulfur-carrier protein] => Thiocarboxy-[sulfur-carrier protein]. [Enzyme]-S-sulfanylcysteine + Adenylyl-[sulfur-carrier protein] + Reduced acceptor <=> AMP + Thiocarboxy-[sulfur-carrier protein] + [Enzyme]-cysteine + Acceptor (R07461, EC 2.8.1.4). Catalysed by tRNA uracil 4-sulfurtransferase: thiI (PUW25_18635).
3) New starting compound: Glycine => Iminoglycine. Glycine + Oxygen <=> Iminoglycine + Hydrogen peroxide (R07463, EC 1.4.3.19). Catalysed by glycine oxidase: thiO (PUW25_16125).
4) 1-Deoxy-D-xylulose 5-phosphate + Iminoglycine + Thiocarboxy-[sulfur-carrier protein] => 2-[(2R,5Z)-2-Carboxy-4-methylthiazol-5(2H)-ylidene]ethyl phosphate. 1-Deoxy-D-xylulose 5-phosphate + Iminoglycine + Thiocarboxy-[sulfur-carrier protein] <=> 2-[(2R,5Z)-2-Carboxy-4-methylthiazol-5(2H)-ylidene]ethyl phosphate + Sulfur-carrier protein + 2 H2O (R10247, EC 2.8.1.10). Catalysed by thiazole synthase: PUW25_16115.
5) 2-[(2R,5Z)-2-Carboxy-4-methylthiazol-5(2H)-ylidene]ethyl phosphate <=> 2-(2-Carboxy-4-methylthiazol-5-yl)ethyl phosphate (R09977, EC 5.3.99.10). Catalysed by thiazole tautomerase (transcriptional regulator TenI): PUW25_16130.
6) New starting compound: Aminoimidazole ribotide => 4-Amino-2-methyl-5-(phosphooxymethyl)pyrimidine. Aminoimidazole ribotide + S-Adenosyl-L-methionine <=> 4-Amino-2-methyl-5-(phosphooxymethyl)pyrimidine + 5'-Deoxyadenosine + L-Methionine + Formate + CO (R03472, EC 4.1.99.17). Catalysed by phosphomethylpyrimidine synthase: thiC (PUW25_02980).
7) 4-Amino-2-methyl-5-(phosphooxymethyl)pyrimidine => 4-Amino-5-hydroxymethyl-2-methylpyrimidine diphosphate. ATP + 4-Amino-2-methyl-5-(phosphooxymethyl)pyrimidine <=> ADP + 4-Amino-5-hydroxymethyl-2-methylpyrimidine diphosphate (R04509, EC 2.7.4.7). Catalysed by hydroxymethylpyrimidine/phosphomethylpyrimidine kinase: thiD (PUW25_19575).
8) 4-Amino-5-hydroxymethyl-2-methylpyrimidine diphosphate + 2-(2-Carboxy-4-methylthiazol-5-yl)ethyl phosphate => Thiamin monophosphate. 4-Amino-5-hydroxymethyl-2-methylpyrimidine diphosphate + 2-(2-Carboxy-4-methylthiazol-5-yl)ethyl phosphate <=> Thiamin monophosphate + Diphosphate + CO2 (R10712, EC 2.5.1.3). Catalysed by thiamine-phosphate pyrophosphorylase: thiE (PUW25_19570).
9) Thiamin monophosphate => Thiamin diphosphate. Reaction R00617. No gene is listed for this step.

De novo pyrimidine biosynthesis, glutamine (+ PRPP) => UMP (module M00051, partly present):
1) L-Glutamine => Carbamoyl phosphate. 2 ATP + L-Glutamine + HCO3- + H2O <=> 2 ADP + Orthophosphate + L-Glutamate + Carbamoyl phosphate (R00575, EC 6.3.5.5). Catalysed by carbamoyl-phosphate synthase large subunit: carB (PUW25_18350); carbamoyl-phosphate synthase small subunit: carA (PUW25_18355).
2) Carbamoyl phosphate => N-Carbamoyl-L-aspartate. Carbamoyl phosphate + L-Aspartate <=> Orthophosphate + N-Carbamoyl-L-aspartate (R01397, EC 2.1.3.2). Catalysed by aspartate carbamoyltransferase catalytic subunit: PUW25_18365.
3) N-Carbamoyl-L-aspartate => (S)-Dihydroorotate. (S)-Dihydroorotate + H2O <=> N-Carbamoyl-L-aspartate (R01993, EC 3.5.2.3). Catalysed by dihydroorotase: PUW25_10305, PUW25_18360.
4) (S)-Dihydroorotate => Orotate. (S)-Dihydroorotate + Quinone <=> Orotate + Hydroquinone (R01868, EC 1.3.5.2). Catalysed by dihydroorotate dehydrogenase: PUW25_08855. Alternatively: (S)-Dihydroorotate + NAD+ <=> Orotate + H+ + NADH (R01869, EC 1.3.1.14). Catalysed by dihydroorotate dehydrogenase electron transfer subunit: PUW25_23705.
5) Orotate + 5-Phospho-alpha-D-ribose 1-diphosphate => Orotidine 5'-phosphate. Orotidine 5'-phosphate + Diphosphate <=> Orotate + 5-Phospho-alpha-D-ribose 1-diphosphate (R01870, EC 2.4.2.10). Catalysed by orotate phosphoribosyltransferase: pyrE (PUW25_18340).
6) Orotidine 5'-phosphate => UMP. Orotidine 5'-phosphate <=> UMP + CO2 (R00965, EC 4.1.1.23). Catalysed by orotidine-5'-phosphate decarboxylase: pyrF (PUW25_18345).

Siroheme biosynthesis, glutamyl-tRNA => siroheme (module M00846, partly present):
1) L-Glutamyl-tRNA(Glu) => (S)-4-Amino-5-oxopentanoate. Reaction R04109 (hemA), as in step 1 of module M00926.
2) (S)-4-Amino-5-oxopentanoate => 5-Aminolevulinate. Reaction R02272 (PUW25_03095, hemL), as in step 2 of module M00926.
3) 5-Aminolevulinate => Porphobilinogen. Reaction R00036 (hemB), as in step 3 of module M00926.
4) Porphobilinogen => Hydroxymethylbilane. Reaction R00084 (hemC), as in step 4 of module M00926.
5) Hydroxymethylbilane => Uroporphyrinogen III. Reaction R03165 (PUW25_23195, cobA), as in step 5 of module M00926.
6) Uroporphyrinogen III => Precorrin 2. 2 S-Adenosyl-L-methionine + Uroporphyrinogen III <=> 2 S-Adenosyl-L-homocysteine + Precorrin 2 (R03194, EC 2.1.1.107). Catalysed by uroporphyrin-III C-methyltransferase: cobA (PUW25_14835); uroporphyrinogen III methyltransferase / synthase: cobA.
7) Precorrin 2 => Sirohydrochlorin. Precorrin 2 + NAD+ <=> Sirohydrochlorin + NADH + H+ (R03947, EC 1.3.1.76). Catalysed by precorrin-2 dehydrogenase: PUW25_20225.
8) Sirohydrochlorin => Siroheme. Reaction R02864. No gene is listed for this step.

Pimeloyl-ACP biosynthesis, BioC-BioH pathway, malonyl-ACP => pimeloyl-ACP (module M00572, partly present):
1) Malonyl-[acyl-carrier protein] => Malonyl-[acp] methyl ester. Reaction R09543. No gene is listed for this step.
2) Malonyl-[acp] methyl ester => 3-Ketoglutaryl-[acp] methyl ester. Malonyl-[acp] methyl ester + Malonyl-[acyl-carrier protein] <=> 3-Ketoglutaryl-[acp] methyl ester + CO2 + Acyl-carrier protein (R10115, EC 2.3.1.179). Catalysed by 3-oxoacyl-[acyl-carrier-protein] synthase II: fabF (PUW25_09340).
3) 3-Ketoglutaryl-[acp] methyl ester => 3-Hydroxyglutaryl-[acp] methyl ester. 3-Ketoglutaryl-[acp] methyl ester + NADPH + H+ <=> 3-Hydroxyglutaryl-[acp] methyl ester + NADP+ (R10116, EC 1.1.1.100). Catalysed by 3-oxoacyl-[acyl-carrier protein] reductase: fabG (PUW25_09330), PUW25_09885, PUW25_12380, PUW25_13570, PUW25_23515.
4) 3-Hydroxyglutaryl-[acp] methyl ester => Enoylglutaryl-[acp] methyl ester. 3-Hydroxyglutaryl-[acp] methyl ester <=> Enoylglutaryl-[acp] methyl ester + H2O (R10117, EC 4.2.1.59). Catalysed by 3-hydroxyacyl-[acyl-carrier-protein] dehydratase: fabZ (PUW25_22800).
5) Enoylglutaryl-[acp] methyl ester => Glutaryl-[acp] methyl ester. Reaction R10118. No gene is listed for this step.
6) Glutaryl-[acp] methyl ester => 3-Ketopimeloyl-[acp] methyl ester. Glutaryl-[acp] methyl ester + Malonyl-[acyl-carrier protein] <=> 3-Ketopimeloyl-[acp] methyl ester + CO2 + Acyl-carrier protein (R10119, EC 2.3.1.179). Catalysed by 3-oxoacyl-[acyl-carrier-protein] synthase II: fabF.
7) 3-Ketopimeloyl-[acp] methyl ester => 3-Hydroxypimeloyl-[acp] methyl ester. 3-Ketopimeloyl-[acp] methyl ester + NADPH + H+ <=> 3-Hydroxypimeloyl-[acp] methyl ester + NADP+ (R10120, EC 1.1.1.100). Catalysed by 3-oxoacyl-[acyl-carrier protein] reductase: fabG, PUW25_09885, PUW25_12380, PUW25_13570, PUW25_23515.
8) 3-Hydroxypimeloyl-[acp] methyl ester => Enoylpimeloyl-[acp] methyl ester. 3-Hydroxypimeloyl-[acp] methyl ester <=> Enoylpimeloyl-[acp] methyl ester + H2O (R10121, EC 4.2.1.59). Catalysed by 3-hydroxyacyl-[acyl-carrier-protein] dehydratase: fabZ.
9) Enoylpimeloyl-[acp] methyl ester => Pimeloyl-[acyl-carrier protein] methyl ester. Reaction R10122. No gene is listed for this step.
10) Pimeloyl-[acyl-carrier protein] methyl ester => Pimeloyl-[acyl-carrier protein]. Reaction R09725. No gene is listed for this step.

Menaquinone biosynthesis, futalosine pathway (module M00930, partly present):
1) Chorismate => 3-[(1-Carboxyvinyl)oxy]benzoate. Chorismate <=> 3-[(1-Carboxyvinyl)oxy]benzoate + H2O (R10666, EC 4.2.1.151). Catalysed by chorismate dehydratase: PUW25_16900.
2) 3-[(1-Carboxyvinyl)oxy]benzoate => 6-Amino-6-deoxyfutalosine. S-Adenosyl-L-methionine + 3-[(1-Carboxyvinyl)oxy]benzoate + H2O <=> 6-Amino-6-deoxyfutalosine + L-Methionine + HCO3- (R10667, EC 2.5.1.120). Catalysed by aminodeoxyfutalosine synthase: mqnE (PUW25_20865).
3) 6-Amino-6-deoxyfutalosine => Futalosine. Reaction R10695. No gene is listed for this step.
4) Futalosine => Dehypoxanthine futalosine. Futalosine + H2O <=> Dehypoxanthine futalosine + Hypoxanthine (R08587, EC 3.2.2.26). Catalysed by futalosine hydrolase: PUW25_04950.
5) Dehypoxanthine futalosine => Cyclic dehypoxanthine futalosine. Dehypoxanthine futalosine + S-Adenosyl-L-methionine <=> Cyclic dehypoxanthine futalosine + 5'-Deoxyadenosine + L-Methionine (R08588, EC 1.21.98.1). Catalysed by cyclic dehypoxanthinyl futalosine synthase: mqnC (PUW25_07700).
6) Cyclic dehypoxanthine futalosine => 1,4-Dihydroxy-6-naphthoate. Cyclic dehypoxanthine futalosine <=> 1,4-Dihydroxy-6-naphthoate + Glycerone (R08589, EC 4.1.99.29). Catalysed by 5,8-dihydroxy-2-naphthoate synthase: PUW25_04945.

C1-unit interconversion, prokaryotes (module M00140, partly present):
1) Tetrahydrofolate => 5,10-Methylenetetrahydrofolate. 5,10-Methylenetetrahydrofolate + Glycine + H2O <=> Tetrahydrofolate + L-Serine (R00945, EC 2.1.2.1). Catalysed by glycine hydroxymethyltransferase: PUW25_03015, PUW25_22910.
2) 5,10-Methylenetetrahydrofolate <=> 5,10-Methenyltetrahydrofolate. 5,10-Methylenetetrahydrofolate + NADP+ <=> 5,10-Methenyltetrahydrofolate + NADPH (R01220, EC 1.5.1.5). Catalysed by methylenetetrahydrofolate dehydrogenase (NADP+) / methenyltetrahydrofolate cyclohydrolase: PUW25_04830, folD (PUW25_17365).
3) 5,10-Methenyltetrahydrofolate <=> 10-Formyltetrahydrofolate. 5,10-Methenyltetrahydrofolate + H2O <=> 10-Formyltetrahydrofolate + H+ (R01655, EC 3.5.4.9). Catalysed by methylenetetrahydrofolate dehydrogenase (NADP+) / methenyltetrahydrofolate cyclohydrolase: PUW25_04830, folD.
4) 10-Formyltetrahydrofolate => Tetrahydrofolate. Reaction R00943. No gene is listed for this step.

Further reactions:
1,4-Dihydroxy-2-naphthoate + all-trans-Polyprenyl diphosphate => Demethylmenaquinol. all-trans-Polyprenyl diphosphate + 1,4-Dihydroxy-2-naphthoate <=> Demethylmenaquinol + Diphosphate + CO2 (R10757, EC 2.5.1.74). Catalysed by 1,4-dihydroxy-2-naphthoate polyprenyltransferase: PUW25_24155.
Demethylmenaquinol => Menaquinol. Demethylmenaquinol + S-Adenosyl-L-methionine <=> Menaquinol + S-Adenosyl-L-homocysteine (R09736, EC 2.1.1.163). Catalysed by demethylmenaquinone methyltransferase / 2-methoxy-6-polyprenyl-1,4-benzoquinol methylase: PUW25_16915.
4-Hydroxybenzoate + all-trans-Polyprenyl diphosphate => 4-Hydroxy-3-polyprenylbenzoate. all-trans-Polyprenyl diphosphate + 4-Hydroxybenzoate <=> 4-Hydroxy-3-polyprenylbenzoate + Diphosphate (R05000, EC 2.5.1.39). Catalysed by 4-hydroxybenzoate polyprenyltransferase: ubiA (PUW25_16910).
4-Hydroxy-3-polyprenylbenzoate => 2-Polyprenylphenol. 2-Polyprenylphenol + CO2 <=> 4-Hydroxy-3-polyprenylbenzoate (R04985, EC 4.1.1.98). Catalysed by 4-hydroxy-3-polyprenylbenzoate decarboxylase: PUW25_15175; flavin prenyltransferase: PUW25_16905.
2-Methoxy-6-all-trans-polyprenyl-1,4-benzoquinol => 5-Methoxy-2-methyl-3-(all-trans-polyprenyl)benzene-1,4-diol. S-Adenosyl-L-methionine + 2-Methoxy-6-all-trans-polyprenyl-1,4-benzoquinol <=> S-Adenosyl-L-homocysteine + 5-Methoxy-2-methyl-3-(all-trans-polyprenyl)benzene-1,4-diol (R09737, EC 2.1.1.201). Catalysed by demethylmenaquinone methyltransferase / 2-methoxy-6-polyprenyl-1,4-benzoquinol methylase: PUW25_16915.
D-Fructose 6-phosphate => D-Mannose 6-phosphate. D-Mannose 6-phosphate <=> D-Fructose 6-phosphate (R00772, EC 5.3.1.8). Catalysed by mannose-6-phosphate isomerase: PUW25_07395.
D-Glucose 1-phosphate => UDP-glucose. UTP + D-Glucose 1-phosphate <=> Diphosphate + UDP-glucose (R00289, EC 2.7.7.9). Catalysed by UTP--glucose-1-phosphate uridylyltransferase: galU (PUW25_05570), galU (PUW25_15190).
UDP-glucose => UDP-glucuronate. UDP-glucose + H2O + 2 NAD+ <=> UDP-glucuronate + 2 NADH + 2 H+ (R00286, EC 1.1.1.22). Catalysed by UDPglucose 6-dehydrogenase: PUW25_05615.
beta-D-Glucuronoside => D-Glucuronate. H2O + beta-D-Glucuronoside <=> D-Glucuronate + Alcohol (R01478, EC 3.2.1.31). Catalysed by beta-glucuronidase: PUW25_13205.
2-Oxo-3-hydroxy-4-phosphobutanoate <=> O-Phospho-4-hydroxy-L-threonine. O-Phospho-4-hydroxy-L-threonine + 2-Oxoglutarate <=> 2-Oxo-3-hydroxy-4-phosphobutanoate + L-Glutamate (R05085, EC 2.6.1.52). Catalysed by phosphoserine aminotransferase: serC (PUW25_07795).
Thiamin monophosphate => Thiamine. Thiamin monophosphate + H2O <=> Thiamine + Orthophosphate (R02135, EC 3.1.3.1). Catalysed by alkaline phosphatase: PUW25_14045, PUW25_27225.
Thiamine => Thiamin diphosphate. ATP + Thiamine <=> AMP + Thiamin diphosphate (R00619, EC 2.7.6.2). Catalysed by thiamine pyrophosphokinase: PUW25_16105.
(2R)-O-Phospho-3-sulfolactate => (2R)-3-Sulfolactate. (2R)-O-Phospho-3-sulfolactate + H2O <=> (2R)-3-Sulfolactate + Orthophosphate (R05789, EC 3.1.3.71). Catalysed by 2-phosphosulfolactate phosphatase: PUW25_17440.
3-Aminopropanal => beta-Alanine. 3-Aminopropanal + NAD+ + H2O <=> beta-Alanine + NADH + H+ (R00904, EC 1.2.1.3). Catalysed by aldehyde dehydrogenase (NAD+): PUW25_23170.
Dihydrolipoylprotein => Enzyme N6-(dihydrolipoyl)lysine. Dihydrolipoylprotein + Lipoyl-carrier protein E2 <=> Glycine cleavage system H + Enzyme N6-(dihydrolipoyl)lysine (R12432, EC 2.3.1.204). Catalysed by lipoyl-[GcvH]:protein N-lipoyltransferase: PUW25_02960.
D-Ribose 5-phosphate + D-Glyceraldehyde 3-phosphate + L-Glutamine => Pyridoxal phosphate. D-Ribose 5-phosphate + D-Glyceraldehyde 3-phosphate + L-Glutamine <=> Pyridoxal phosphate + L-Glutamate + 3 H2O + Orthophosphate (R10089, EC 4.3.3.6). Catalysed by pyridoxal 5'-phosphate synthase pdxS subunit: pdxS (PUW25_00405), pdxS (PUW25_12805); pyridoxal 5'-phosphate synthase pdxT subunit: pdxT (PUW25_00410).
Chorismate => 4-Amino-4-deoxychorismate. Chorismate + L-Glutamine <=> 4-Amino-4-deoxychorismate + L-Glutamate (R01716, EC 2.6.1.85). Catalysed by para-aminobenzoate synthetase / 4-amino-4-deoxychorismate lyase: pabB (PUW25_15550).
4-Amino-4-deoxychorismate => 4-Aminobenzoate. 4-Amino-4-deoxychorismate <=> 4-Aminobenzoate + Pyruvate (R05553, EC 4.1.3.38). Catalysed by 4-amino-4-deoxychorismate lyase: PUW25_00335; para-aminobenzoate synthetase / 4-amino-4-deoxychorismate lyase: pabB.
Phylloquinone => Phylloquinol. Phylloquinone + NADH + H+ <=> Phylloquinol + NAD+ (R03816, EC 1.6.5.2). Catalysed by NAD(P)H dehydrogenase (quinone): PUW25_05385, PUW25_23065.
Heme => Heme O. Heme + H2O + trans,trans-Farnesyl diphosphate <=> Heme O + Diphosphate (R07411, EC 2.5.1.141). Catalysed by heme o synthase: cyoE (PUW25_14210), cyoE (PUW25_20995).
Heme O => Heme A. Heme O + H2O + 2 Acceptor <=> Heme A + 2 Reduced acceptor (R07412, EC 1.17.99.9). Catalysed by heme a synthase: PUW25_20910.
GTP => 7,8-Dihydroneopterin 3'-triphosphate. GTP + H2O <=> 7,8-Dihydroneopterin 3'-triphosphate + Formate (R00424, EC 3.5.4.16). Catalysed by GTP cyclohydrolase IA: folE.
7,8-Dihydroneopterin 3'-triphosphate => 6-Pyruvoyltetrahydropterin. 7,8-Dihydroneopterin 3'-triphosphate <=> 6-Pyruvoyltetrahydropterin + Triphosphate (R04286, EC 4.2.3.12). Catalysed by 6-pyruvoyltetrahydropterin/6-carboxytetrahydropterin synthase: queD (PUW25_05410).
4-Methyl-5-(2-phosphooxyethyl)thiazole + 4-Amino-5-hydroxymethyl-2-methylpyrimidine diphosphate => Thiamin monophosphate. 4-Amino-5-hydroxymethyl-2-methylpyrimidine diphosphate + 4-Methyl-5-(2-phosphooxyethyl)thiazole <=> Diphosphate + Thiamin monophosphate (R03223, EC 2.5.1.3). Catalysed by thiamine-phosphate pyrophosphorylase: thiE.
Menaquinone => Menaquinol. Menaquinone + H+ + NADH <=> Menaquinol + NAD+ (R02964, EC 1.6.5.2). Catalysed by NAD(P)H dehydrogenase (quinone): PUW25_05385, PUW25_23065.
NAD+ => NADP+. ATP + NAD+ <=> ADP + NADP+ (R00104, EC 2.7.1.23). Catalysed by NAD+ kinase: PUW25_21060.
Dihydrofolate <=> Folate. Dihydrofolate + NAD+ <=> Folate + NADH + H+ (R02235, EC 1.5.1.3). Catalysed by dihydrofolate reductase: PUW25_16060.
Folate => Tetrahydrofolate. Tetrahydrofolate + 2 NAD+ <=> Folate + 2 NADH + 2 H+ (R00937, EC 1.5.1.3). Catalysed by dihydrofolate reductase: PUW25_16060.
Tetrahydrofolate <=> THF-L-glutamate. ATP + Tetrahydrofolate + L-Glutamate <=> ADP + Orthophosphate + THF-L-glutamate (R00942, EC 6.3.2.17). Catalysed by dihydrofolate synthase / folylpolyglutamate synthase: PUW25_20185.
Folate => Tetrahydrofolate. Tetrahydrofolate + 2 NADP+ <=> Folate + 2 NADPH + 2 H+ (R00940, EC 1.5.1.3). Catalysed by dihydrofolate reductase: PUW25_16060.
Dihydrofolate <=> Folate. Dihydrofolate + NADP+ <=> Folate + NADPH + H+ (R02236, EC 1.5.1.3). Catalysed by dihydrofolate reductase: PUW25_16060.
4-Amino-5-hydroxymethyl-2-methylpyrimidine => 4-Amino-2-methyl-5-(phosphooxymethyl)pyrimidine. ATP + 4-Amino-5-hydroxymethyl-2-methylpyrimidine <=> ADP + 4-Amino-2-methyl-5-(phosphooxymethyl)pyrimidine (R03471, EC 2.7.1.49). Catalysed by hydroxymethylpyrimidine/phosphomethylpyrimidine kinase: thiD.
5-(2-Hydroxyethyl)-4-methylthiazole => 4-Methyl-5-(2-phosphooxyethyl)thiazole. ATP + 5-(2-Hydroxyethyl)-4-methylthiazole <=> ADP + 4-Methyl-5-(2-phosphooxyethyl)thiazole (R04448, EC 2.7.1.50). Catalysed by hydroxyethylthiazole kinase: thiM (PUW25_19580).
Enzyme N6-(dihydrolipoyl)lysine <=> Enzyme N6-(lipoyl)lysine. Enzyme N6-(dihydrolipoyl)lysine + NAD+ <=> Enzyme N6-(lipoyl)lysine + NADH + H+ (R07618, EC 1.8.1.4). Catalysed by dihydrolipoyl dehydrogenase: lpdA (PUW25_16070), lpdA (PUW25_17285).
Pyridoxal <=> Pyridoxal phosphate. ATP + Pyridoxal <=> ADP + Pyridoxal phosphate (R00174, EC 2.7.1.35). Catalysed by pyridoxine kinase: thiD (PUW25_12470).
L-Methionine => S-Adenosyl-L-methionine. Orthophosphate + Diphosphate + S-Adenosyl-L-methionine <=> ATP + L-Methionine + H2O (R00177, EC 2.5.1.6). Catalysed by S-adenosylmethionine synthetase: metK (PUW25_22740).
Nicotinate => Nicotinate D-ribonucleotide. Nicotinate D-ribonucleotide + Diphosphate + ADP + Orthophosphate <=> Nicotinate + 5-Phospho-alpha-D-ribose 1-diphosphate + ATP + H2O + H+ (R01724, EC 6.3.4.21). Catalysed by nicotinate phosphoribosyltransferase: PUW25_04310, PUW25_09980.
Cob(I)alamin => Cobamide coenzyme. ATP + Cob(I)alamin <=> Triphosphate + Cobamide coenzyme (R01492, EC 2.5.1.17). Catalysed by cob(I)alamin adenosyltransferase: PUW25_07645.
Pyridoxine <=> Pyridoxine phosphate. ATP + Pyridoxine <=> ADP + Pyridoxine phosphate (R01909, EC 2.7.1.35). Catalysed by pyridoxine kinase: thiD.
L-Cysteine => [Enzyme]-S-sulfanylcysteine. [Enzyme]-cysteine + L-Cysteine <=> [Enzyme]-S-sulfanylcysteine + L-Alanine (R07460, EC 2.8.1.7). Catalysed by cysteine desulfurase: PUW25_18640, PUW25_19810.
Octanoic acid => [Lipoyl-carrier protein E2]-N6-octanoyl-L-lysine. ATP + Octanoic acid + Lipoyl-carrier protein E2 <=> [Lipoyl-carrier protein E2]-N6-octanoyl-L-lysine + AMP + Diphosphate (R12429, EC 6.3.1.20). Catalysed by lipoate---protein ligase: PUW25_06245.
7,8-Dihydrobiopterin => Tetrahydrobiopterin. Tetrahydrobiopterin + NADP+ <=> 7,8-Dihydrobiopterin + NADPH + H+ (R11765, EC 1.5.1.3). Catalysed by dihydrofolate reductase: PUW25_16060.
THF-polyglutamate <=> THF-polyglutamate. ATP + THF-polyglutamate(n) + L-Glutamate <=> ADP + Orthophosphate + THF-polyglutamate(n+1) (R04241, EC 6.3.2.17). Catalysed by dihydrofolate synthase / folylpolyglutamate synthase: PUW25_20185.

Modules complete in this genome:
Riboflavin biosynthesis, plants and bacteria, GTP => riboflavin/FMN/FAD (M00125)
Tetrahydrofolate biosynthesis, GTP => THF (M00126)
Adenine ribonucleotide biosynthesis, IMP => ADP,ATP (M00049)
Pyrimidine ribonucleotide biosynthesis, UMP => UDP/UTP,CDP/CTP (M00052)
NAD biosynthesis, aspartate => quinolinate => NAD (M00115)
Pantothenate biosynthesis, valine/L-aspartate => pantothenate (M00119)
Coenzyme A biosynthesis, pantothenate => CoA (M00120)
Lipoic acid biosynthesis, plants and bacteria, octanoyl-ACP => dihydrolipoyl-E2/H (M00881)
Molybdenum cofactor biosynthesis, GTP => molybdenum cofactor (M00880)
Heme biosynthesis, bacteria, glutamyl-tRNA => coproporphyrin III => heme (M00926)
Pyridoxal phosphate biosynthesis, R5P + glyceraldehyde-3P + glutamine => pyridoxal-P (M00916)
